blankName (saracardoso/Metabolic_Models): Carnitine shuttle (cytosolic)
Organism: Homo sapiens
56 reactions and 3 genes.

1. MAR02591, EC 2.3.1.21
   CoA + O-acetylcarnitine <-> acetyl-CoA + L-carnitine  (cytosol)
   Genes: CPT1A or CPT1C or CPT1B
   Evidence: PMID 14598172, 2351134, 6361812, 8132483

2. MAR00159, EC 2.3.1.21
   butyryl-CoA + L-carnitine <-> CoA + O-butanoylcarnitine  (cytosol)
   Genes: CPT1A or CPT1C or CPT1B
   Evidence: PMID 12133002, 4475632, 5810070

3. MAR02602, EC 2.3.1.21
   CoA + dodecanoylcarnitine <-> lauroyl-CoA + L-carnitine  (cytosol)
   Genes: CPT1A or CPT1C or CPT1B

4. MAR02605, EC 2.3.1.21
   CoA + tridecanoylcarnitine <-> L-carnitine + tridecanoyl-CoA  (cytosol)
   Genes: CPT1A or CPT1C or CPT1B

5. MAR02608, EC 2.3.1.21
   CoA + tetradecanoylcarnitine <-> L-carnitine + myristoyl-CoA  (cytosol)
   Genes: CPT1A or CPT1C or CPT1B

6. MAR02611, EC 2.3.1.21
   (9E)-tetradecenoyl-CoA + L-carnitine <-> CoA + tetradecenoylcarnitine(5)  (cytosol)
   Genes: CPT1A or CPT1C or CPT1B

7. MAR02614, EC 2.3.1.21
   (7Z)-tetradecenoyl-CoA + L-carnitine <-> CoA + tetradecenoylcarnitine(7)  (cytosol)
   Genes: CPT1A or CPT1C or CPT1B

8. MAR02620, EC 2.3.1.21
   5-tetradecenoyl-CoA + L-carnitine <-> CoA + tetradecenoylcarnitine(9)  (cytosol)
   Genes: CPT1A or CPT1C or CPT1B

9. MAR02623, EC 2.3.1.21
   CoA + pentadecanoylcarnitine <-> L-carnitine + pentadecanoyl-CoA  (cytosol)
   Genes: CPT1A or CPT1C or CPT1B

10. MAR02626, EC 2.3.1.21
   CoA + L-palmitoylcarnitine <-> L-carnitine + palmitoyl-CoA  (cytosol)
   Genes: CPT1A or CPT1C or CPT1B
   Evidence: PMID 1735445, 1988962, 2355017, 6361812, 7892212, 14517221, 9691089, 11790793, 14711372, 11356169, 9344464

11. MAR02633, EC 2.3.1.21
   7-hexadecenoyl-CoA + L-carnitine <-> CoA + hexadecenoylcarnitine(9)  (cytosol)
   Genes: CPT1A or CPT1C or CPT1B

12. MAR02642, EC 2.3.1.21
   CoA + heptadecanoylcarnitine <-> heptadecanoyl-CoA + L-carnitine  (cytosol)
   Genes: CPT1A or CPT1C or CPT1B

13. MAR02648, EC 2.3.1.21
   (10Z)-heptadecenoyl-CoA + L-carnitine <-> CoA + heptadecenoylcarnitine(7)  (cytosol)
   Genes: CPT1A or CPT1C or CPT1B

14. MAR02651, EC 2.3.1.21
   9-heptadecenoyl-CoA + L-carnitine <-> CoA + heptadecenoylcarnitine(8)  (cytosol)
   Genes: CPT1A or CPT1C or CPT1B

15. MAR02654, EC 2.3.1.21
   CoA + stearoylcarnitine <-> L-carnitine + stearoyl-CoA  (cytosol)
   Genes: CPT1A or CPT1C or CPT1B

16. MAR02657, EC 2.3.1.21
   (13Z)-octadecenoyl-CoA + L-carnitine <-> CoA + octadecenoylcarnitine(5)  (cytosol)
   Genes: CPT1A or CPT1C or CPT1B

17. MAR02660, EC 2.3.1.21
   CoA + octadecenoylcarnitine(7) <-> cis-vaccenoyl-CoA + L-carnitine  (cytosol)
   Genes: CPT1A or CPT1C or CPT1B

18. MAR02663, EC 2.3.1.21
   CoA + L-oleoylcarnitine <-> L-carnitine + oleoyl-CoA  (cytosol)
   Genes: CPT1A or CPT1C or CPT1B
   Evidence: PMID 1735445, 1988962, 2355017, 6361812, 7892212

19. MAR02666, EC 2.3.1.21
   (9E)-octadecenoyl-CoA + L-carnitine -> (9E)-octadecenoylcarnitine + CoA  (cytosol)
   Genes: CPT1A or CPT1C or CPT1B Closed in the default model.

20. MAR02669, EC 2.3.1.21
   (7Z)-octadecenoyl-CoA + L-carnitine <-> CoA + octadecenoylcarnitine(11)  (cytosol)
   Genes: CPT1A or CPT1C or CPT1B

21. MAR02672, EC 2.3.1.21
   (6Z,9Z)-octadecadienoyl-CoA + L-carnitine <-> (6Z,9Z)-octadecadienoylcarnitine + CoA  (cytosol)
   Genes: CPT1A or CPT1C or CPT1B

22. MAR02675, EC 2.3.1.21
   CoA + nonadecanoylcarnitine <-> L-carnitine + nonadecanoyl-CoA  (cytosol)
   Genes: CPT1A or CPT1C or CPT1B

23. MAR02678, EC 2.3.1.21
   CoA + eicosanoylcarnitine <-> eicosanoyl-CoA + L-carnitine  (cytosol)
   Genes: CPT1A or CPT1C or CPT1B

24. MAR02681, EC 2.3.1.21
   (13Z)-eicosenoyl-CoA + L-carnitine <-> CoA + eicosenoylcarnitine(7)  (cytosol)
   Genes: CPT1A or CPT1C or CPT1B

25. MAR02684, EC 2.3.1.21
   (11Z)-eicosenoyl-CoA + L-carnitine <-> CoA + eicosenoylcarnitine(9)  (cytosol)
   Genes: CPT1A or CPT1C or CPT1B

26. MAR02687, EC 2.3.1.21
   9-eicosenoyl-CoA + L-carnitine <-> CoA + eicosenoylcarnitine(11)  (cytosol)
   Genes: CPT1A or CPT1C or CPT1B

27. MAR02690, EC 2.3.1.21
   (8Z,11Z)-eicosadienoyl-CoA + L-carnitine <-> (8Z,11Z)-eicosadienoylcarnitine + CoA  (cytosol)
   Genes: CPT1A or CPT1C or CPT1B

28. MAR02693, EC 2.3.1.21
   (5Z,8Z,11Z)-eicosatrienoyl-CoA + L-carnitine <-> (5Z,8Z,11Z)-eicosatrienoylcarnitine + CoA  (cytosol)
   Genes: CPT1A or CPT1C or CPT1B

29. MAR02699, EC 2.3.1.21
   CoA + heneicosanoylcarnitine <-> heneicosanoyl-CoA + L-carnitine  (cytosol)
   Genes: CPT1A or CPT1C or CPT1B

30. MAR02702, EC 2.3.1.21
   CoA + docosanoylcarnitine <-> docosanoyl-CoA + L-carnitine  (cytosol)
   Genes: CPT1A or CPT1C or CPT1B

31. MAR02705, EC 2.3.1.21
   (13Z)-docosenoyl-CoA + L-carnitine <-> CoA + docosenoylcarnitine  (cytosol)
   Genes: CPT1A or CPT1C or CPT1B

32. MAR02708, EC 2.3.1.21
   (11Z)-docosenoyl-CoA + L-carnitine <-> CoA + docosenoylcarnitine(11)  (cytosol)
   Genes: CPT1A or CPT1C or CPT1B

33. MAR02711, EC 2.3.1.21
   CoA + octadecatrienoylcarnitine <-> L-carnitine + linolenoyl-CoA  (cytosol)
   Genes: CPT1A or CPT1C or CPT1B

34. MAR02714, EC 2.3.1.21
   (6Z,9Z,12Z,15Z)-octadecatetraenoyl-CoA + L-carnitine <-> (6Z,9Z,12Z,15Z)-octadecatetraenoylcarnitine + CoA  (cytosol)
   Genes: CPT1A or CPT1C or CPT1B

35. MAR02717, EC 2.3.1.21
   (8Z,11Z,14Z,17Z)-eicosatetraenoyl-CoA + L-carnitine <-> (8Z,11Z,14Z,17Z)-eicosatetraenoylcarnitine + CoA  (cytosol)
   Genes: CPT1A or CPT1C or CPT1B

36. MAR02720, EC 2.3.1.21
   (5Z,8Z,11Z,14Z,17Z)-eicosapentaenoyl-CoA + L-carnitine <-> (5Z,8Z,11Z,14Z,17Z)-eicosapentaenoylcarnitine + CoA  (cytosol)
   Genes: CPT1A or CPT1C or CPT1B

37. MAR02726, EC 2.3.1.21
   (7Z,10Z,13Z,16Z,19Z)-docosapentaenoyl-CoA + L-carnitine <-> (7Z,10Z,13Z,16Z,19Z)-docosapentaenoylcarnitine + CoA  (cytosol)
   Genes: CPT1A or CPT1C or CPT1B

38. MAR02730, EC 2.3.1.21
   (4Z,7Z,10Z,13Z,16Z,19Z)-docosahexaenoyl-CoA + L-carnitine <-> CoA + docosahexaenoylcarnitine  (cytosol)
   Genes: CPT1A or CPT1C or CPT1B

39. MAR02733, EC 2.3.1.21
   (11Z,14Z,17Z)-eicosatrienoyl-CoA + L-carnitine <-> (11Z,14Z,17Z)-eicosatrienoylcarnitine + CoA  (cytosol)
   Genes: CPT1A or CPT1C or CPT1B

40. MAR02736, EC 2.3.1.21
   13,16,19-docosatrienoyl-CoA + L-carnitine <-> 13,16,19-docosatrienoylcarnitine + CoA  (cytosol)
   Genes: CPT1A or CPT1C or CPT1B

41. MAR02739, EC 2.3.1.21
   10,13,16,19-docosatetraenoyl-CoA + L-carnitine <-> 10,13,16,19-docosatetraenoylcarnitine + CoA  (cytosol)
   Genes: CPT1A or CPT1C or CPT1B

42. MAR02746, EC 2.3.1.21
   CoA + gamma-linolenoylcarnitine <-> gamma-linolenoyl-CoA + L-carnitine  (cytosol)
   Genes: CPT1A or CPT1C or CPT1B

43. MAR02755, EC 2.3.1.21
   arachidonyl-carnitine + CoA <-> arachidonyl-CoA + L-carnitine  (cytosol)
   Genes: CPT1A or CPT1C or CPT1B
   Evidence: PMID 1735445, 1988962, 2355017, 6361812, 7892212

44. MAR02759, EC 2.3.1.21
   (7Z,10Z,13Z,16Z)-docosatetraenoyl-CoA + L-carnitine <-> CoA + ocosatetraenoylcarnitine  (cytosol)
   Genes: CPT1A or CPT1C or CPT1B

45. MAR02762, EC 2.3.1.21
   (4Z,7Z,10Z,13Z,16Z)-docosapentaenoyl-CoA + L-carnitine <-> (4Z,7Z,10Z,13Z,16Z)-docosapentaenoylcarnitine + CoA  (cytosol)
   Genes: CPT1A or CPT1C or CPT1B

46. MAR02768, EC 2.3.1.21
   (11Z,14Z)-eicosadienoyl-CoA + L-carnitine <-> CoA + eicosadienoylcarnitine  (cytosol)
   Genes: CPT1A or CPT1C or CPT1B

47. MAR02771, EC 2.3.1.21
   (13Z,16Z)-docosadienoyl-CoA + L-carnitine <-> (13Z,16Z)-docosadienoylcarnitine + CoA + H+  (cytosol)
   Genes: CPT1A or CPT1C or CPT1B

48. MAR02774, EC 2.3.1.21
   10,13,16-docosatrienoyl-CoA + L-carnitine <-> 10,13,16-docosatrienoylcarnitine + CoA  (cytosol)
   Genes: CPT1A or CPT1C or CPT1B

49. MAR02877, EC 2.3.1.21
   12,15,18,21-tetracosatetraenoyl-CoA + L-carnitine <-> 12,15,18,21-tetracosatetraenoylcarnitine + CoA  (cytosol)
   Genes: CPT1A or CPT1C or CPT1B

50. MAR03032, EC 2.3.1.21
   CoA + L-octanoylcarnitine <-> L-carnitine + octanoyl-CoA  (cytosol)
   Genes: CPT1A or CPT1C or CPT1B
   Evidence: PMID 1735445, 1988962, 2355017, 6361812, 7892212

51. MAR03521
   4(R),8-dimethyl-nonanoyl-CoA + L-carnitine <-> 4,8-dimethylnonanoylcarnitine + CoA  (cytosol)

52. MAR02594, EC 2.3.1.21
   CoA + O-propanoylcarnitine -> L-carnitine + propanoyl-CoA  (cytosol)
   Genes: CPT1A or CPT1C or CPT1B
   Evidence: PMID 12133002, 4475632, 5810070 Closed in the default model.

53. MAR02599, EC 2.3.1.21
   CoA + malonyl-carnitin -> L-carnitine + malonyl-CoA  (cytosol)
   Genes: CPT1A or CPT1C or CPT1B
   Evidence: PMID 1735445, 1988962, 2355017, 6361812, 7892212 Closed in the default model.

54. MAR02636, EC 2.3.1.21
   CoA + palmitoleoyl-carnitine -> L-carnitine + palmitoleoyl-CoA  (cytosol)
   Genes: CPT1A or CPT1C or CPT1B
   Evidence: PMID 1735445, 1988962, 2355017, 6361812, 7892212 Closed in the default model.

55. MAR02742, EC 2.3.1.21
   CoA + linoleic-carnitine -> L-carnitine + linoleoyl-CoA  (cytosol)
   Genes: CPT1A or CPT1C or CPT1B
   Evidence: PMID 1735445, 1988962, 2355017, 6361812, 7892212 Closed in the default model.

56. MAR02752, EC 2.3.1.21
   CoA + eicosatrienoylcarnitine -> dihomo-gamma-linolenoyl-CoA + L-carnitine  (cytosol)
   Genes: CPT1A or CPT1C or CPT1B Closed in the default model.

Genes: CPT1A, CPT1C, CPT1B